Pathway: Biosynthesis of amino acids - Corynebacterium propinquum
KEGG pathway cprp01230
Organism: Corynebacterium propinquum (Prokaryotes > Bacteria > Actinomycetota > Corynebacterium)
Projected from a reference pathway through KEGG orthologs, so not all of it need apply to this organism.
Class: Pathway map

Valine/isoleucine biosynthesis, pyruvate => valine / 2-oxobutanoate => isoleucine (module M00019, complete in this genome):
1) Pyruvate => (S)-2-Acetolactate. (S)-2-Acetolactate + CO2 <=> 2 Pyruvate (R00226, EC 2.2.1.6). Catalysed by acetolactate synthase I/II/III large subunit: I6I69_03060, I6I69_10235; acetolactate synthase I/III small subunit: ilvN (I6I69_10240).
2) (S)-2-Acetolactate <=> 3-Hydroxy-3-methyl-2-oxobutanoic acid (R05071, EC 1.1.1.86). Catalysed by ketol-acid reductoisomerase: ilvC (I6I69_10245).
3) 3-Hydroxy-3-methyl-2-oxobutanoic acid => (R)-2,3-Dihydroxy-3-methylbutanoate. (R)-2,3-Dihydroxy-3-methylbutanoate + NADP+ <=> 3-Hydroxy-3-methyl-2-oxobutanoic acid + NADPH + H+ (R04440, EC 1.1.1.86). Catalysed by ketol-acid reductoisomerase: ilvC.
  Alternative to steps 2-3: (S)-2-Acetolactate => (R)-2,3-Dihydroxy-3-methylbutanoate. (R)-2,3-Dihydroxy-3-methylbutanoate + NADP+ <=> (S)-2-Acetolactate + NADPH + H+ (R04439, EC 1.1.1.86). Catalysed by ketol-acid reductoisomerase: ilvC.
4) (R)-2,3-Dihydroxy-3-methylbutanoate => 3-Methyl-2-oxobutanoic acid. (R)-2,3-Dihydroxy-3-methylbutanoate <=> 3-Methyl-2-oxobutanoic acid + H2O (R04441, EC 4.2.1.9). Catalysed by dihydroxy-acid dehydratase: ilvD (I6I69_10220).
5) 3-Methyl-2-oxobutanoic acid <=> L-Valine. L-Valine + 2-Oxoglutarate <=> 3-Methyl-2-oxobutanoic acid + L-Glutamate (R01214, EC 2.6.1.42). Catalysed by branched-chain amino acid aminotransferase: I6I69_01935.
6) New starting compound: 2-Oxobutanoate => (S)-2-Aceto-2-hydroxybutanoate. Pyruvate + 2-Oxobutanoate <=> (S)-2-Aceto-2-hydroxybutanoate + CO2 (R08648, EC 2.2.1.6). Catalysed by acetolactate synthase I/II/III large subunit: I6I69_03060, I6I69_10235; acetolactate synthase I/III small subunit: ilvN.
7) (S)-2-Aceto-2-hydroxybutanoate <=> (R)-3-Hydroxy-3-methyl-2-oxopentanoate (R05069, EC 1.1.1.86). Catalysed by ketol-acid reductoisomerase: ilvC.
8) (R)-3-Hydroxy-3-methyl-2-oxopentanoate => (R)-2,3-Dihydroxy-3-methylpentanoate. (R)-2,3-Dihydroxy-3-methylpentanoate + NADP+ <=> (R)-3-Hydroxy-3-methyl-2-oxopentanoate + NADPH + H+ (R05068, EC 1.1.1.86). Catalysed by ketol-acid reductoisomerase: ilvC.
9) (R)-2,3-Dihydroxy-3-methylpentanoate => (S)-3-Methyl-2-oxopentanoic acid. (R)-2,3-Dihydroxy-3-methylpentanoate <=> (S)-3-Methyl-2-oxopentanoic acid + H2O (R05070, EC 4.2.1.9). Catalysed by dihydroxy-acid dehydratase: ilvD.
10) (S)-3-Methyl-2-oxopentanoic acid <=> L-Isoleucine. L-Isoleucine + 2-Oxoglutarate <=> (S)-3-Methyl-2-oxopentanoic acid + L-Glutamate (R02199, EC 2.6.1.42). Catalysed by branched-chain amino acid aminotransferase: I6I69_01935.

Lysine biosynthesis, succinyl-DAP pathway, aspartate => lysine (module M00016, complete in this genome):
1) L-Aspartate => 4-Phospho-L-aspartate. ATP + L-Aspartate <=> ADP + 4-Phospho-L-aspartate (R00480, EC 2.7.2.4). Catalysed by aspartate kinase: I6I69_04420.
2) 4-Phospho-L-aspartate => L-Aspartate 4-semialdehyde. L-Aspartate 4-semialdehyde + Orthophosphate + NADP+ <=> 4-Phospho-L-aspartate + NADPH + H+ (R02291, EC 1.2.1.11). Catalysed by aspartate-semialdehyde dehydrogenase: I6I69_04415.
3) L-Aspartate 4-semialdehyde => (2S,4S)-4-Hydroxy-2,3,4,5-tetrahydrodipicolinate. L-Aspartate 4-semialdehyde + Pyruvate <=> (2S,4S)-4-Hydroxy-2,3,4,5-tetrahydrodipicolinate + H2O (R10147, EC 4.3.3.7). Catalysed by 4-hydroxy-tetrahydrodipicolinate synthase: dapA (I6I69_00885), I6I69_01460.
4) (2S,4S)-4-Hydroxy-2,3,4,5-tetrahydrodipicolinate => 2,3,4,5-Tetrahydrodipicolinate. 2,3,4,5-Tetrahydrodipicolinate + NAD+ + H2O <=> (2S,4S)-4-Hydroxy-2,3,4,5-tetrahydrodipicolinate + NADH + H+ (R04198, EC 1.17.1.8). Catalysed by 4-hydroxy-tetrahydrodipicolinate reductase: I6I69_00895. Alternatively: 2,3,4,5-Tetrahydrodipicolinate + NADP+ + H2O <=> (2S,4S)-4-Hydroxy-2,3,4,5-tetrahydrodipicolinate + NADPH + H+ (R04199, EC 1.17.1.8). Catalysed by 4-hydroxy-tetrahydrodipicolinate reductase: I6I69_00895.
5) 2,3,4,5-Tetrahydrodipicolinate => N-Succinyl-2-L-amino-6-oxoheptanedioate. Succinyl-CoA + 2,3,4,5-Tetrahydrodipicolinate + H2O <=> CoA + N-Succinyl-2-L-amino-6-oxoheptanedioate (R04365, EC 2.3.1.117). Catalysed by 2,3,4,5-tetrahydropyridine-2,6-dicarboxylate N-succinyltransferase: dapD (I6I69_09745).
6) N-Succinyl-2-L-amino-6-oxoheptanedioate => N-Succinyl-LL-2,6-diaminoheptanedioate. N-Succinyl-LL-2,6-diaminoheptanedioate + 2-Oxoglutarate <=> N-Succinyl-2-L-amino-6-oxoheptanedioate + L-Glutamate (R04475, EC 2.6.1.17). Catalysed by acetylornithine/N-succinyldiaminopimelate aminotransferase: I6I69_10655; N-succinyldiaminopimelate aminotransferase: I6I69_10710.
7) N-Succinyl-LL-2,6-diaminoheptanedioate => LL-2,6-Diaminoheptanedioate. N-Succinyl-LL-2,6-diaminoheptanedioate + H2O <=> Succinate + LL-2,6-Diaminoheptanedioate (R02734, EC 3.5.1.18). Catalysed by succinyl-diaminopimelate desuccinylase: I6I69_09755.
8) LL-2,6-Diaminoheptanedioate <=> meso-2,6-Diaminoheptanedioate (R02735, EC 5.1.1.7). Catalysed by diaminopimelate epimerase: I6I69_00780.
9) meso-2,6-Diaminoheptanedioate => L-Lysine. meso-2,6-Diaminoheptanedioate <=> L-Lysine + CO2 (R00451, EC 4.1.1.20). Catalysed by diaminopimelate decarboxylase: lysA (I6I69_09920).

Methionine biosynthesis, aspartate => homoserine => methionine (module M00017, complete in this genome):
1) L-Aspartate => 4-Phospho-L-aspartate. Reaction R00480 (I6I69_04420), as in step 1 of module M00016.
2) 4-Phospho-L-aspartate => L-Aspartate 4-semialdehyde. Reaction R02291 (I6I69_04415), as in step 2 of module M00016.
3) L-Aspartate 4-semialdehyde => L-Homoserine. L-Homoserine + NAD+ <=> L-Aspartate 4-semialdehyde + NADH + H+ (R01773, EC 1.1.1.3). Catalysed by homoserine dehydrogenase: I6I69_09925. Alternatively: L-Homoserine + NADP+ <=> L-Aspartate 4-semialdehyde + NADPH + H+ (R01775, EC 1.1.1.3). Catalysed by homoserine dehydrogenase: I6I69_09925.
4) L-Homoserine => O-Succinyl-L-homoserine. Succinyl-CoA + L-Homoserine <=> CoA + O-Succinyl-L-homoserine (R01777, EC 2.3.1.46). Catalysed by homoserine O-acetyltransferase/O-succinyltransferase: I6I69_02855.
5) O-Succinyl-L-homoserine => L-Cystathionine. O-Succinyl-L-homoserine + L-Cysteine <=> L-Cystathionine + Succinate (R03260, EC 2.5.1.48). Catalysed by cystathionine gamma-synthase: I6I69_08140.
6) From the product of step 3: L-Homoserine => O-Phospho-L-homoserine. ATP + L-Homoserine <=> ADP + O-Phospho-L-homoserine (R01771, EC 2.7.1.39). Catalysed by homoserine kinase: I6I69_09930.
7) O-Phospho-L-homoserine => L-Cystathionine. Reaction R13363. No gene is listed for this step.
8) L-Cystathionine => L-Homocysteine. L-Cystathionine + H2O <=> L-Homocysteine + Ammonia + Pyruvate (R01286, EC 4.4.1.13). Catalysed by cysteine-S-conjugate beta-lyase: I6I69_02600.
9) L-Homocysteine => L-Methionine. 5-Methyltetrahydropteroyltri-L-glutamate + L-Homocysteine <=> Tetrahydropteroyltri-L-glutamate + L-Methionine (R04405, EC 2.1.1.14). Catalysed by 5-methyltetrahydropteroyltriglutamate--homocysteine methyltransferase: metE (I6I69_05830).

Histidine biosynthesis, PRPP => histidine (module M00026, complete in this genome):
1) 5-Phospho-alpha-D-ribose 1-diphosphate => 1-(5-Phospho-D-ribosyl)-ATP. 1-(5-Phospho-D-ribosyl)-ATP + Diphosphate <=> ATP + 5-Phospho-alpha-D-ribose 1-diphosphate (R01071, EC 2.4.2.17). Catalysed by ATP phosphoribosyltransferase: I6I69_10990.
2) 1-(5-Phospho-D-ribosyl)-ATP => Phosphoribosyl-AMP. 1-(5-Phospho-D-ribosyl)-ATP + H2O <=> Phosphoribosyl-AMP + Diphosphate (R04035, EC 3.6.1.31). Catalysed by phosphoribosyl-ATP pyrophosphohydrolase: I6I69_10995.
3) Phosphoribosyl-AMP => 5-(5-Phospho-D-ribosylaminoformimino)-1-(5-phosphoribosyl)-imidazole-4-carboxamide. Phosphoribosyl-AMP + H2O <=> 5-(5-Phospho-D-ribosylaminoformimino)-1-(5-phosphoribosyl)-imidazole-4-carboxamide (R04037, EC 3.5.4.19). Catalysed by phosphoribosyl-AMP cyclohydrolase: hisI (I6I69_01325).
4) 5-(5-Phospho-D-ribosylaminoformimino)-1-(5-phosphoribosyl)-imidazole-4-carboxamide <=> N-(5'-Phospho-D-1'-ribulosylformimino)-5-amino-1-(5''-phospho-D-ribosyl)-4-imidazolecarboxamide (R04640, EC 5.3.1.16). Catalysed by phosphoribosyl isomerase A: priA (I6I69_01340).
5) N-(5'-Phospho-D-1'-ribulosylformimino)-5-amino-1-(5''-phospho-D-ribosyl)-4-imidazolecarboxamide => D-erythro-1-(Imidazol-4-yl)glycerol 3-phosphate. N-(5'-Phospho-D-1'-ribulosylformimino)-5-amino-1-(5''-phospho-D-ribosyl)-4-imidazolecarboxamide + L-Glutamine <=> D-erythro-1-(Imidazol-4-yl)glycerol 3-phosphate + 1-(5'-Phosphoribosyl)-5-amino-4-imidazolecarboxamide + L-Glutamate (R04558, EC 4.3.2.10). Catalysed by imidazole glycerol-phosphate synthase subunit HisF: hisF (I6I69_01330); imidazole glycerol-phosphate synthase subunit HisH: hisH (I6I69_01345).
6) D-erythro-1-(Imidazol-4-yl)glycerol 3-phosphate => 3-(Imidazol-4-yl)-2-oxopropyl phosphate. D-erythro-1-(Imidazol-4-yl)glycerol 3-phosphate <=> 3-(Imidazol-4-yl)-2-oxopropyl phosphate + H2O (R03457, EC 4.2.1.19). Catalysed by imidazoleglycerol-phosphate dehydratase: hisB (I6I69_01360).
7) 3-(Imidazol-4-yl)-2-oxopropyl phosphate => L-Histidinol phosphate. L-Histidinol phosphate + 2-Oxoglutarate <=> 3-(Imidazol-4-yl)-2-oxopropyl phosphate + L-Glutamate (R03243, EC 2.6.1.9). Catalysed by histidinol-phosphate aminotransferase: I6I69_01365, hisC (I6I69_03070), hisC (I6I69_06435).
8) L-Histidinol phosphate => L-Histidinol. L-Histidinol phosphate + H2O <=> L-Histidinol + Orthophosphate (R03013, EC 3.1.3.15). Catalysed by histidinol-phosphatase: hisN (I6I69_08705).
9) L-Histidinol => L-Histidinal. L-Histidinol + NAD+ <=> L-Histidinal + NADH + H+ (R03012, EC 1.1.1.23). Catalysed by histidinol dehydrogenase: hisD (I6I69_01370).
10) L-Histidinal => L-Histidine. L-Histidinal + H2O + NAD+ <=> L-Histidine + NADH + H+ (R01163, EC 1.1.1.23). Catalysed by histidinol dehydrogenase: hisD.

Tryptophan biosynthesis, chorismate => tryptophan (module M00023, complete in this genome):
1) Chorismate => Anthranilate. Chorismate + Ammonia <=> Anthranilate + Pyruvate + H2O (R00985, EC 4.1.3.27). Catalysed by anthranilate synthase component I: I6I69_05525; anthranilate synthase component II: I6I69_05530. Alternatively: Chorismate + L-Glutamine <=> Anthranilate + Pyruvate + L-Glutamate (R00986, EC 4.1.3.27). Catalysed by anthranilate synthase component I: I6I69_05525; anthranilate synthase component II: I6I69_05530.
2) Anthranilate => N-(5-Phospho-D-ribosyl)anthranilate. N-(5-Phospho-D-ribosyl)anthranilate + Diphosphate <=> Anthranilate + 5-Phospho-alpha-D-ribose 1-diphosphate (R01073, EC 2.4.2.18). Catalysed by anthranilate phosphoribosyltransferase: trpD (I6I69_05535).
3) N-(5-Phospho-D-ribosyl)anthranilate <=> 1-(2-Carboxyphenylamino)-1-deoxy-D-ribulose 5-phosphate (R03509, EC 5.3.1.24). Catalysed by indole-3-glycerol phosphate synthase / phosphoribosylanthranilate isomerase: trpCF (I6I69_05540); phosphoribosyl isomerase A: priA.
4) 1-(2-Carboxyphenylamino)-1-deoxy-D-ribulose 5-phosphate => Indoleglycerol phosphate. 1-(2-Carboxyphenylamino)-1-deoxy-D-ribulose 5-phosphate <=> Indoleglycerol phosphate + CO2 + H2O (R03508, EC 4.1.1.48). Catalysed by indole-3-glycerol phosphate synthase: I6I69_01315; indole-3-glycerol phosphate synthase / phosphoribosylanthranilate isomerase: trpCF.
5) Indoleglycerol phosphate => L-Tryptophan. L-Serine + Indoleglycerol phosphate <=> L-Tryptophan + D-Glyceraldehyde 3-phosphate + H2O (R02722, EC 4.2.1.20). Catalysed by tryptophan synthase alpha chain: trpA (I6I69_05550); tryptophan synthase beta chain: trpB (I6I69_05545).

Glycolysis, core module involving three-carbon compounds (module M00002, complete in this genome):
1) Glycerone phosphate <=> D-Glyceraldehyde 3-phosphate. D-Glyceraldehyde 3-phosphate <=> Glycerone phosphate (R01015, EC 5.3.1.1). Catalysed by triosephosphate isomerase (TIM): I6I69_00185.
2) D-Glyceraldehyde 3-phosphate <=> 3-Phospho-D-glyceroyl phosphate. D-Glyceraldehyde 3-phosphate + Orthophosphate + NAD+ <=> 3-Phospho-D-glyceroyl phosphate + NADH + H+ (R01061, EC 1.2.1.12). Catalysed by glyceraldehyde 3-phosphate dehydrogenase (phosphorylating): gap (I6I69_00195), I6I69_09305.
3) 3-Phospho-D-glyceroyl phosphate <=> 3-Phospho-D-glycerate. ATP + 3-Phospho-D-glycerate <=> ADP + 3-Phospho-D-glyceroyl phosphate (R01512, EC 2.7.2.3). Catalysed by phosphoglycerate kinase: I6I69_00190.
4) 3-Phospho-D-glycerate <=> 2-Phospho-D-glycerate. 2-Phospho-D-glycerate <=> 3-Phospho-D-glycerate (R01518, EC 5.4.2.11). Catalysed by 2,3-bisphosphoglycerate-dependent phosphoglycerate mutase: I6I69_03970.
5) 2-Phospho-D-glycerate <=> Phosphoenolpyruvate. 2-Phospho-D-glycerate <=> Phosphoenolpyruvate + H2O (R00658, EC 4.2.1.11). Catalysed by enolase 1/2/3: eno (I6I69_09470).
6) Phosphoenolpyruvate => Pyruvate. ATP + Pyruvate <=> ADP + Phosphoenolpyruvate (R00200, EC 2.7.1.40). Catalysed by pyruvate kinase: pyk (I6I69_01305).

Ornithine biosynthesis, glutamate => ornithine (module M00028, complete in this genome):
1) L-Glutamate => N-Acetyl-L-glutamate. Acetyl-CoA + L-Glutamate <=> CoA + N-Acetyl-L-glutamate (R00259, EC 2.3.1.1). Catalysed by glutamate N-acetyltransferase / amino-acid N-acetyltransferase: argJ (I6I69_10645); N-acetylglutamate synthase: I6I69_07200.
2) N-Acetyl-L-glutamate => N-Acetyl-L-glutamate 5-phosphate. ATP + N-Acetyl-L-glutamate <=> ADP + N-Acetyl-L-glutamate 5-phosphate (R02649, EC 2.7.2.8). Catalysed by acetylglutamate kinase: argB (I6I69_10650).
3) N-Acetyl-L-glutamate 5-phosphate => N-Acetyl-L-glutamate 5-semialdehyde. N-Acetyl-L-glutamate 5-semialdehyde + Orthophosphate + NADP+ <=> N-Acetyl-L-glutamate 5-phosphate + NADPH + H+ (R03443, EC 1.2.1.38). Catalysed by N-acetyl-gamma-glutamyl-phosphate reductase: I6I69_10640.
4) N-Acetyl-L-glutamate 5-semialdehyde => N-Acetylornithine. N-Acetylornithine + 2-Oxoglutarate <=> N-Acetyl-L-glutamate 5-semialdehyde + L-Glutamate (R02283, EC 2.6.1.11). Catalysed by acetylornithine/N-succinyldiaminopimelate aminotransferase: I6I69_10655.
5) N-Acetylornithine => L-Ornithine. N-Acetylornithine + L-Glutamate <=> L-Ornithine + N-Acetyl-L-glutamate (R02282, EC 2.3.1.35). Catalysed by glutamate N-acetyltransferase / amino-acid N-acetyltransferase: argJ.

Serine biosynthesis, glycerate-3P => serine (module M00020, complete in this genome):
1) 3-Phospho-D-glycerate <=> 3-Phosphonooxypyruvate. 3-Phospho-D-glycerate + NAD+ <=> 3-Phosphonooxypyruvate + NADH + H+ (R01513, EC 1.1.1.95). Catalysed by D-3-phosphoglycerate dehydrogenase / 2-oxoglutarate reductase: I6I69_10255.
2) 3-Phosphonooxypyruvate <=> O-Phospho-L-serine. O-Phospho-L-serine + 2-Oxoglutarate <=> 3-Phosphonooxypyruvate + L-Glutamate (R04173, EC 2.6.1.52). Catalysed by phosphoserine aminotransferase: serC (I6I69_08880).
3) O-Phospho-L-serine => L-Serine. O-Phospho-L-serine + H2O <=> L-Serine + Orthophosphate (R00582, EC 3.1.3.3). Catalysed by phosphoserine phosphatase: serB (I6I69_07865).

Citrate cycle, first carbon oxidation, oxaloacetate => 2-oxoglutarate (module M00010, complete in this genome):
1) Oxaloacetate + Acetyl-CoA => Citrate. Citrate + CoA <=> Acetyl-CoA + H2O + Oxaloacetate (R00351, EC 2.3.3.1, 2.3.3.5). Catalysed by citrate synthase: I6I69_08885; 2-methylcitrate synthase: I6I69_08925.
2) Citrate => Isocitrate. Citrate <=> cis-Aconitate + H2O (R01325, EC 4.2.1.3). Catalysed by aconitate hydratase A / 2-methylisocitrate dehydratase: I6I69_00005. Then: Isocitrate <=> cis-Aconitate + H2O (R01900, EC 4.2.1.3). Catalysed by aconitate hydratase A / 2-methylisocitrate dehydratase: I6I69_00005. Alternatively: Citrate <=> Isocitrate (R01324, EC 4.2.1.3). Catalysed by aconitate hydratase A / 2-methylisocitrate dehydratase: I6I69_00005.
3) Isocitrate => 2-Oxoglutarate. Isocitrate + NADP+ <=> Oxalosuccinate + NADPH + H+ (R01899, EC 1.1.1.42). Catalysed by isocitrate dehydrogenase: I6I69_02845. Then: Oxalosuccinate <=> 2-Oxoglutarate + CO2 (R00268, EC 1.1.1.42). Catalysed by isocitrate dehydrogenase: I6I69_02845. Alternatively: Isocitrate + NADP+ <=> 2-Oxoglutarate + CO2 + NADPH + H+ (R00267, EC 1.1.1.42). Catalysed by isocitrate dehydrogenase: I6I69_02845.

Proline biosynthesis, glutamate => proline (module M00015, complete in this genome):
1) L-Glutamate => L-Glutamyl 5-phosphate. ATP + L-Glutamate <=> ADP + L-Glutamyl 5-phosphate (R00239, EC 2.7.2.11). Catalysed by glutamate 5-kinase: I6I69_08290.
2) L-Glutamyl 5-phosphate => L-Glutamate 5-semialdehyde. L-Glutamate 5-semialdehyde + Orthophosphate + NADP+ <=> L-Glutamyl 5-phosphate + NADPH + H+ (R03313, EC 1.2.1.41). Catalysed by glutamate-5-semialdehyde dehydrogenase: I6I69_08300.
3) L-Glutamate 5-semialdehyde => (S)-1-Pyrroline-5-carboxylate. L-Glutamate 5-semialdehyde <=> (S)-1-Pyrroline-5-carboxylate + H2O (R03314). Non-enzymatic.
4) (S)-1-Pyrroline-5-carboxylate => L-Proline. L-Proline + NADP+ <=> (S)-1-Pyrroline-5-carboxylate + NADPH + H+ (R01251, EC 1.5.1.2). Catalysed by pyrroline-5-carboxylate reductase: proC (I6I69_03940).

Arginine biosynthesis, ornithine => arginine (module M00844, complete in this genome):
1) Carbamoyl phosphate + L-Ornithine => L-Citrulline. Carbamoyl phosphate + L-Ornithine <=> Orthophosphate + L-Citrulline (R01398, EC 2.1.3.3). Catalysed by ornithine carbamoyltransferase: argF (I6I69_10660).
2) L-Citrulline + L-Aspartate => N-(L-Arginino)succinate. ATP + L-Citrulline + L-Aspartate <=> AMP + Diphosphate + N-(L-Arginino)succinate (R01954, EC 6.3.4.5). Catalysed by argininosuccinate synthase: I6I69_10670.
3) N-(L-Arginino)succinate => L-Arginine + Fumarate. N-(L-Arginino)succinate <=> Fumarate + L-Arginine (R01086, EC 4.3.2.1). Catalysed by argininosuccinate lyase: argH (I6I69_10675).

Cysteine biosynthesis, serine => cysteine (module M00021, complete in this genome):
1) L-Serine => O-Acetyl-L-serine. L-Serine + Acetyl-CoA <=> O-Acetyl-L-serine + CoA (R00586, EC 2.3.1.30). Catalysed by serine O-acetyltransferase: cysE (I6I69_07755).
2) O-Acetyl-L-serine + Hydrogen sulfide => L-Cysteine. O-Acetyl-L-serine + Hydrogen sulfide <=> L-Cysteine + Acetate (R00897, EC 2.5.1.47). Catalysed by cysteine synthase: cysK (I6I69_07760).

Shikimate pathway, phosphoenolpyruvate + erythrose-4P => chorismate (module M00022, partly present):
1) Phosphoenolpyruvate + D-Erythrose 4-phosphate => 2-Dehydro-3-deoxy-D-arabino-heptonate 7-phosphate. Phosphoenolpyruvate + D-Erythrose 4-phosphate + H2O <=> 2-Dehydro-3-deoxy-D-arabino-heptonate 7-phosphate + Orthophosphate (R01826, EC 2.5.1.54). Catalysed by 3-deoxy-7-phosphoheptulonate synthase: I6I69_01845.
2) 2-Dehydro-3-deoxy-D-arabino-heptonate 7-phosphate => 3-Dehydroquinate. 2-Dehydro-3-deoxy-D-arabino-heptonate 7-phosphate <=> 3-Dehydroquinate + Orthophosphate (R03083, EC 4.2.3.4). Catalysed by 3-dehydroquinate synthase: I6I69_00365.
3) 3-Dehydroquinate => 3-Dehydroshikimate. 3-Dehydroquinate <=> 3-Dehydroshikimate + H2O (R03084, EC 4.2.1.10). Catalysed by 3-dehydroquinate dehydratase II: aroQ (I6I69_00360).
4) 3-Dehydroshikimate => Shikimate. Reaction R02413. No gene is listed for this step.
5) Shikimate => Shikimate 3-phosphate. ATP + Shikimate <=> ADP + Shikimate 3-phosphate (R02412, EC 2.7.1.71). Catalysed by shikimate kinase: I6I69_00370.
6) Shikimate 3-phosphate => 5-O-(1-Carboxyvinyl)-3-phosphoshikimate. Phosphoenolpyruvate + Shikimate 3-phosphate <=> Orthophosphate + 5-O-(1-Carboxyvinyl)-3-phosphoshikimate (R03460, EC 2.5.1.19). Catalysed by 3-phosphoshikimate 1-carboxyvinyltransferase: aroA (I6I69_08530).
7) 5-O-(1-Carboxyvinyl)-3-phosphoshikimate => Chorismate. 5-O-(1-Carboxyvinyl)-3-phosphoshikimate <=> Chorismate + Orthophosphate (R01714, EC 4.2.3.5). Catalysed by chorismate synthase: aroC (I6I69_00375).

Pentose phosphate pathway, non-oxidative phase, fructose-6P => ribose-5P (module M00007, partly present):
1) D-Fructose 6-phosphate + D-Glyceraldehyde 3-phosphate <=> D-Erythrose 4-phosphate + D-Xylulose 5-phosphate (R01067, EC 2.2.1.1). Catalysed by transketolase: I6I69_00160.
2) D-Erythrose 4-phosphate + D-Fructose 6-phosphate <=> Sedoheptulose 7-phosphate + D-Glyceraldehyde 3-phosphate. Reaction R08575. No gene is listed for this step.
3) Sedoheptulose 7-phosphate + D-Glyceraldehyde 3-phosphate <=> D-Ribose 5-phosphate + D-Xylulose 5-phosphate (R01641, EC 2.2.1.1). Catalysed by transketolase: I6I69_00160.
4) D-Xylulose 5-phosphate <=> D-Ribulose 5-phosphate. D-Ribulose 5-phosphate <=> D-Xylulose 5-phosphate (R01529, EC 5.1.3.1). Catalysed by ribulose-phosphate 3-epimerase: rpe (I6I69_00245).
5) D-Ribulose 5-phosphate <=> D-Ribose 5-phosphate. D-Ribose 5-phosphate <=> D-Ribulose 5-phosphate (R01056, EC 5.3.1.6). Catalysed by ribose 5-phosphate isomerase B: I6I69_08165.

Phenylalanine biosynthesis, chorismate => phenylpyruvate => phenylalanine (module M00024, partly present):
1) Chorismate <=> Prephenate (R01715, EC 5.4.99.5). Catalysed by chorismate mutase: I6I69_09000.
2) Prephenate => Phenylpyruvate. Prephenate <=> Phenylpyruvate + H2O + CO2 (R01373, EC 4.2.1.51). Catalysed by prephenate dehydratase: pheA (I6I69_04785).
3) Phenylpyruvate => L-Phenylalanine. L-Phenylalanine + 2-Oxoglutarate <=> Phenylpyruvate + L-Glutamate (R00694, EC 2.6.1.9). Catalysed by histidinol-phosphate aminotransferase: I6I69_01365, hisC.

Tyrosine biosynthesis, chorismate => HPP => tyrosine (module M00025, partly present):
1) Chorismate => Prephenate. Reaction R01715 (I6I69_09000), as in step 1 of module M00024.
2) Prephenate => 3-(4-Hydroxyphenyl)pyruvate. Prephenate + NAD+ <=> 3-(4-Hydroxyphenyl)pyruvate + CO2 + NADH + H+ (R01728, EC 1.3.1.12). Catalysed by prephenate dehydrogenase: I6I69_06675.
3) 3-(4-Hydroxyphenyl)pyruvate => L-Tyrosine. L-Tyrosine + 2-Oxoglutarate <=> 3-(4-Hydroxyphenyl)pyruvate + L-Glutamate (R00734, EC 2.6.1.9). Catalysed by histidinol-phosphate aminotransferase: I6I69_01365, hisC.

Isoleucine biosynthesis, pyruvate => 2-oxobutanoate (module M00535, partly present):
1) Pyruvate => (R)-2-Methylmalate. Reaction R07399. No gene is listed for this step.
2) (R)-2-Methylmalate => 2-Methylmaleate. (R)-2-Methylmalate <=> 2-Methylmaleate + H2O (R03896, EC 4.2.1.35). Catalysed by 3-isopropylmalate/(R)-2-methylmalate dehydratase large subunit: leuC (I6I69_10350); 3-isopropylmalate/(R)-2-methylmalate dehydratase small subunit: leuD (I6I69_10355).
3) 2-Methylmaleate => D-erythro-3-Methylmalate. 2-Methylmaleate + H2O <=> D-erythro-3-Methylmalate (R03898, EC 4.2.1.35). Catalysed by 3-isopropylmalate/(R)-2-methylmalate dehydratase large subunit: leuC; 3-isopropylmalate/(R)-2-methylmalate dehydratase small subunit: leuD.
4) D-erythro-3-Methylmalate => 2-Oxobutanoate. 2-Oxobutanoate + CO2 + NADH + H+ <=> D-erythro-3-Methylmalate + NAD+ (R00994, EC 1.1.1.85). Catalysed by 3-isopropylmalate dehydrogenase: I6I69_10275.

Formaldehyde assimilation, ribulose monophosphate pathway (module M00345, partly present):
1) D-Ribulose 5-phosphate + Formaldehyde <=> D-arabino-Hex-3-ulose 6-phosphate. Reaction R05338. No gene is listed for this step.
2) D-arabino-Hex-3-ulose 6-phosphate <=> D-Fructose 6-phosphate. Reaction R05339. No gene is listed for this step.
3) D-Fructose 6-phosphate <=> D-Fructose 1,6-bisphosphate. ATP + D-Fructose 6-phosphate <=> ADP + D-Fructose 1,6-bisphosphate (R00756, EC 2.7.1.11). Catalysed by ATP-dependent phosphofructokinase / diphosphate-dependent phosphofructokinase: I6I69_10185.
4) D-Fructose 1,6-bisphosphate <=> D-Glyceraldehyde 3-phosphate. D-Fructose 1,6-bisphosphate <=> Glycerone phosphate + D-Glyceraldehyde 3-phosphate (R01068, EC 4.1.2.13). Catalysed by fructose-bisphosphate aldolase, class II: fbaA (I6I69_07145).

Further reactions:
  L-Threonine => 2-Oxobutanoate. L-Threonine <=> 2-Oxobutanoate + Ammonia (R00996, EC 4.3.1.19). Catalysed by threonine dehydratase: ilvA (I6I69_01505).
  L-Methionine => S-Adenosyl-L-methionine. Orthophosphate + Diphosphate + S-Adenosyl-L-methionine <=> ATP + L-Methionine + H2O (R00177, EC 2.5.1.6). Catalysed by S-adenosylmethionine synthetase: I6I69_00265.
  O-Phospho-L-homoserine => L-Threonine. O-Phospho-L-homoserine + H2O <=> L-Threonine + Orthophosphate (R01466, EC 4.2.3.1). Catalysed by threonine synthase: I6I69_01995.
  L-Arogenate => L-Phenylalanine. L-Arogenate <=> L-Phenylalanine + H2O + CO2 (R00691, EC 4.2.1.51). Catalysed by prephenate dehydratase: pheA.
  D-Ribose 5-phosphate => 5-Phospho-alpha-D-ribose 1-diphosphate. ATP + D-Ribose 5-phosphate <=> AMP + 5-Phospho-alpha-D-ribose 1-diphosphate (R01049, EC 2.7.6.1). Catalysed by ribose-phosphate pyrophosphokinase: I6I69_09410.
  Pyruvate => Oxaloacetate. ATP + Pyruvate + HCO3- <=> ADP + Orthophosphate + Oxaloacetate (R00344, EC 6.4.1.1). Catalysed by pyruvate carboxylase: I6I69_02765.
  3-Methyl-2-oxobutanoic acid => alpha-Isopropylmalate. alpha-Isopropylmalate + CoA <=> Acetyl-CoA + 3-Methyl-2-oxobutanoic acid + H2O (R01213, EC 2.3.3.13). Catalysed by 2-isopropylmalate synthase: leuA (I6I69_04425).
  alpha-Isopropylmalate => (2R,3S)-3-Isopropylmalate. (2R,3S)-3-Isopropylmalate <=> alpha-Isopropylmalate (R10170, EC 4.2.1.33). Catalysed by 3-isopropylmalate/(R)-2-methylmalate dehydratase large subunit: leuC; 3-isopropylmalate/(R)-2-methylmalate dehydratase small subunit: leuD.
  (2R,3S)-3-Isopropylmalate => 4-Methyl-2-oxopentanoate. (2R,3S)-3-Isopropylmalate + NAD+ <=> 4-Methyl-2-oxopentanoate + CO2 + NADH + H+ (R10052, EC 1.1.1.85). Catalysed by 3-isopropylmalate dehydrogenase: I6I69_10275.
  L-Aspartate => L-Asparagine. ATP + L-Aspartate + L-Glutamine + H2O <=> AMP + Diphosphate + L-Asparagine + L-Glutamate (R00578, EC 6.3.5.4). Catalysed by asparagine synthase (glutamine-hydrolysing): asnB (I6I69_01915).
  L-Glutamate => L-Glutamine. ATP + L-Glutamate + Ammonia <=> ADP + Orthophosphate + L-Glutamine (R00253, EC 6.3.1.2). Catalysed by glutamine synthetase: glnA (I6I69_02020), glnA (I6I69_09390), glnA (I6I69_09640).
  Glycine <=> L-Serine. 5,10-Methylenetetrahydrofolate + Glycine + H2O <=> Tetrahydrofolate + L-Serine (R00945, EC 2.1.2.1). Catalysed by glycine hydroxymethyltransferase: I6I69_09535.
  L-Serine => Pyruvate. L-Serine <=> Pyruvate + Ammonia (R00220, EC 4.3.1.17, 4.3.1.19). Catalysed by L-serine dehydratase: I6I69_00420; threonine dehydratase: ilvA.
  L-Ornithine => L-Proline. L-Ornithine <=> L-Proline + Ammonia (R00671, EC 4.3.1.12). Catalysed by ornithine cyclodeaminase: I6I69_10625.
  2-Oxoglutarate <=> L-Glutamate. L-Alanine + 2-Oxoglutarate <=> Pyruvate + L-Glutamate (R00258, EC 2.6.1.2). Catalysed by alanine-synthesizing transaminase: I6I69_06995.
  (S)-1-Pyrroline-5-carboxylate => L-Proline. L-Proline + NAD+ <=> (S)-1-Pyrroline-5-carboxylate + NADH + H+ (R01248, EC 1.5.1.2). Catalysed by pyrroline-5-carboxylate reductase: proC.
  O-Phospho-L-serine => L-Cysteine. O-Phospho-L-serine + Hydrogen sulfide <=> L-Cysteine + Orthophosphate (R07274, EC 2.5.1.47). Catalysed by cysteine synthase: cysK.
  L-Histidinol => L-Histidine. L-Histidinol + 2 NAD+ + H2O <=> L-Histidine + 2 NADH + 2 H+ (R01158, EC 1.1.1.23). Catalysed by histidinol dehydrogenase: hisD.
  L-Leucine <=> 4-Methyl-2-oxopentanoate. L-Leucine + 2-Oxoglutarate <=> 4-Methyl-2-oxopentanoate + L-Glutamate (R01090, EC 2.6.1.42). Catalysed by branched-chain amino acid aminotransferase: I6I69_01935.

Modules complete in this genome:
  Valine/isoleucine biosynthesis, pyruvate => valine / 2-oxobutanoate => isoleucine (M00019)
  Serine biosynthesis, glycerate-3P => serine (M00020)
  Cysteine biosynthesis, serine => cysteine (M00021)
  Tryptophan biosynthesis, chorismate => tryptophan (M00023)
  Histidine biosynthesis, PRPP => histidine (M00026)
  Ornithine biosynthesis, glutamate => ornithine (M00028)
  Citrate cycle, first carbon oxidation, oxaloacetate => 2-oxoglutarate (M00010)
  Glycolysis, core module involving three-carbon compounds (M00002)
  PRPP biosynthesis, ribose-5P => PRPP (M00005)
  Proline biosynthesis, glutamate => proline (M00015)
  Lysine biosynthesis, succinyl-DAP pathway, aspartate => lysine (M00016)
  Methionine biosynthesis, aspartate => homoserine => methionine (M00017)
  Threonine biosynthesis, aspartate => homoserine => threonine (M00018)
  Isoleucine biosynthesis, threonine => 2-oxobutanoate => isoleucine (M00570)
  Leucine biosynthesis, 2-oxoisovalerate => 2-oxoisocaproate (M00432)
  Arginine biosynthesis, ornithine => arginine (M00844)
